AGORA2 Clostridium botulinum CDC66177: Biotin metabolism
Organism: Clostridium botulinum CDC66177
6 reactions and 6 genes.

reaction | equation | compartment | EC | gene rule | PMID
BAAH: Biotin-amide amidohydrolase | Biotin amide + Water <-> Biotin + Ammonium | cytosol | - | B710_RS0112370 | -
BACCLi: biotin-[acetyl-CoA-carboxylase] ligase, irreversible | Biotinyl-5-AMP + Diphosphate -> ATP + Biotin + proton | cytosol | 6.2.1.11, 6.3.4.9, 6.3.4.10, 6.3.4.11, 6.3.4.15 | B710_RS0101900 | -
BTNCLi: biotin-carboxyl-carrier-protein:carbon-dioxide ligase (ADP-forming) | Holocarboxylase (biotin covalent bound to Lys residue of apoC) + ATP + Bicarbonate -> ADP + Carboxybiotin-carboxyl-carrier protein + proton + hydrogenphosphate | cytosol | - | B710_RS0108075 and B710_RS0101900 and B710_RS0101900 and B710_RS0108065 | -
BTND1: Biotinidase (Biotin) | Biocytin + Water -> Biotin + L-lysine | cytosol | 3.5.1.12 | B710_RS0112370 | -
DBTS: dethiobiotin synthase | ATP + Carbon dioxide + 7,8-Diaminononanoate -> ADP + Dethiobiotin + 3 proton + hydrogenphosphate | cytosol | 6.3.3.3 | 1221327.3.2276.peg | -
BTS4: Biotin synthase | S-Adenosyl-L-methionine + Dethiobiotin + Sulfur -> Biotin + 5-Deoxyadenosine + proton + L-methionine | cytosol | 2.8.1.6 | 1221327.3.2277.peg | -

Genes: B710_RS0112370, B710_RS0101900, B710_RS0108075, B710_RS0108065, 1221327.3.2277.peg, 1221327.3.2276.peg